One subsystem of SRR9274948.asm1 (Gibbons-Lab/2021_microbiome_course_data), a genome-scale metabolic model of an organism or community that the file does not name: 3 reactions and 3 genes.
The model file names no subsystems; reactions are grouped by the subsystem or pathway that their identifiers have in BiGG, VMH, KEGG or MetaCyc, so a group may be only a fragment of its pathway.

reaction | equation | compartment | EC | gene rule | PMID
1,3-propanediol dehydrogenase | 3-Hydroxypropanal + H+ + NADH <-> 1,3-Propanediol + NAD+ | cytosol | 1.1.1.202 | k141_47_151 | -
Fumarate reductase / succinate dehydrogenase (irreversible) (periplasmic, membrane potential dissipating) | 2 H+ [periplasm] + Menaquinone 8 [cytosol] + Succinate [cytosol] -> Fumarate [cytosol] + 2 H+ [cytosol] + Menaquinol 8 [cytosol] | several | - | k141_19_15 | -
Pyruvate,phosphate dikinase. | ATP + Phosphate + Pyruvate -> AMP + H+ + Phosphoenolpyruvate + Diphosphate | cytosol | 2.7.9.1 | k141_22_70 | -

Genes: k141_47_151, k141_19_15, k141_22_70

Subsystem: Central Metabolism